One subsystem of B_longum_NCC2705 (cumbof/muODE), a genome-scale metabolic model of an organism or community that the file does not name: 7 reactions and 4 genes.

1. alpha-D-Glucose 1-phosphate 1,6-phosphomutase, EC 5.4.2.2
   Glucose-1-phosphate <-> D-glucose-6-phosphate  (cytosol)
   Genes: NC_004307_2_1651

2. D-Ribose 1,5-phosphomutase, EC 5.4.2.2
   Ribose 1-phosphate <-> ribose-5-phosphate  (cytosol)
   Genes: NC_004307_2_1651

3. dTTP:alpha-D-glucose-1-phosphate thymidylyltransferase, EC 2.7.7.24
   Glucose-1-phosphate + TTP <-> PPi + dTDPglucose  (cytosol)
   Genes: NC_004307_2_949

4. dTDPglucose 4,6-hydro-lyase, EC 4.2.1.46
   dTDPglucose -> H2O + dTDP-4-oxo-6-deoxy-D-glucose  (cytosol)
   Genes: NC_004307_2_1498 or NC_004307_2_951

5. alpha-D-Hexose 1-phosphate 1,6-phosphomutase, EC 5.4.2.2
   alpha-D-Hexose 1-phosphate <-> alpha-D-Hexose 6-phosphate  (cytosol)
   Genes: NC_004307_2_1651

6. alpha-D-glucose 1,6-phosphomutase, EC 5.4.2.2
   Glucose-1-phosphate <-> beta-D-Glucose 6-phosphate  (cytosol)
   Genes: NC_004307_2_1651

7. D-Ribose 1,5-phosphomutase, EC 5.4.2.2
   Ribose 1-phosphate <-> alpha-D-Ribose 5-phosphate  (cytosol)
   Genes: NC_004307_2_1651

Genes: NC_004307_2_1651, NC_004307_2_949, NC_004307_2_1498, NC_004307_2_951

Subsystem: dTDP-L-rhamnose biosynthesis